Pyruvate metabolism in Enterococcus faecalis Merz192
Subsystem of AGORA2 Enterococcus faecalis Merz192, a genome-scale metabolic model of Enterococcus faecalis Merz192, version 2.01. It holds 17 reactions and 22 genes.

1. acetaldehyde dehydrogenase (acetylating) (ACALD), EC 1.2.1.10
   Acetaldehyde + CoA + NAD+ ⇌ Acetyl-CoA + H+ + NADH  (cytosol)
   Genes: WU5_RS10195 or WU5_RS13810

2. Acetyl-CoA:carbon-dioxide ligase (ADP-forming) (ACCOACL), EC 6.4.1.2
   Acetyl-CoA + Carboxybiotin-carboxyl-carrier protein → Holocarboxylase (biotin covalent bound to Lys residue of apoC) + Malonyl-CoA  (cytosol)
   Genes: WU5_RS05025 and WU5_RS05020

3. Pyruvate-flavodoxin oxidoreductase (EC 1.2.7.-) (POR4), EC 1.2.7.1
   Acetyl-CoA + CO2 + Reduced ferredoxin ⇌ CoA + Oxidized ferredoxin + H+ + Pyruvate  (cytosol)
   Genes: WU5_RS15870 or WU5_RS17075

4. pyruvate formate lyase (PFL), EC 2.3.1.54
   CoA + Pyruvate → Acetyl-CoA + Formate  (cytosol)
   Genes: WU5_RS13755 or WU5_RS13750

5. phosphotransacetylase (PTAr), EC 2.3.1.8
   Acetyl-CoA + phosphate ⇌ Acetyl phosphate + CoA  (cytosol)
   Genes: WU5_RS10440

6. acetate kinase (ACKr), EC 2.7.2.1
   Acetate + ATP ⇌ Acetyl phosphate + ADP  (cytosol)
   Genes: WU5_RS15300

7. alcohol dehydrogenase (glycerol) (ALCD19), EC 1.1.1.1
   D-Glyceraldehyde + H+ + NADH ⇌ Glycerol + NAD+  (cytosol)
   Genes: WU5_RS10195 or WU5_RS13855

8. alcohol dehydrogenase (butanol) (ALCD4), EC 1.1.1.-
   butanol + NAD+ ⇌ Butanal + H+ + NADH  (cytosol)
   Genes: WU5_RS04535 and unknown gene

9. Dihydroxyacetone phosphotransferase (DHAPT), EC 2.7.1.121
   glycerone + Phosphoenolpyruvate → Dihydroxyacetone phosphate + Pyruvate  (cytosol)
   Genes: WU5_RS12855 or WU5_RS12855 or WU5_RS12865 or WU5_RS12860

10. Methylglyoxal Synthase (MGSA), EC 4.2.3.3
   Dihydroxyacetone phosphate → methylglyoxal + phosphate  (cytosol)
   Genes: WU5_RS10390

11. Lactoylglutathione Lyase (LGTHL), EC 4.4.1.5
   Reduced glutathione + methylglyoxal → (R)-S-lactoylglutathionate(1-)  (cytosol)
   Genes: WU5_RS11735

12. Hydroxyacylglutathione Hydrolase (GLYOX), EC 3.1.2.6
   H2O + (R)-S-lactoylglutathionate(1-) → Reduced glutathione + H+ + D-lactate  (cytosol)
   Genes: WU5_RS16690

13. Lactaldehyde Dehydrogenase (LCADi), EC 1.2.1.22
   H2O + (S)-lactaldehyde + NAD+ → 2 H+ + L-lactate + NADH  (cytosol)
   Genes: WU5_RS04825

14. L-Lactate dehydrogenase, irreversible (L_LACD)
   2 Ferricytochrome c + L-lactate → 2 Ferrocytochrome C + 2 H+ + Pyruvate  (cytosol)
   Genes: WU5_RS04830 or WU5_RS08955

15. L-Lactate dehydrogenase (ubiquinone) (L_LACD2), EC 1.1.2.3
   L-lactate + Ubiquinone-8 → Pyruvate + Ubiquinol-8  (cytosol)
   Genes: WU5_RS04830 or WU5_RS08955

16. L-Lactate dehydrogenase (menaquinone) (L_LACD3), EC 1.1.2.3
   L-lactate + Menaquinone 8 → Menaquinol 8 + Pyruvate  (cytosol)
   Genes: WU5_RS08955 or WU5_RS04830

17. Malic Enzyme (NADP) (ME2), EC 1.1.1.40
   L-malate + NADP+ → CO2 + NADPH + Pyruvate  (cytosol)
   Genes: WU5_RS12040

Genes: WU5_RS10195, WU5_RS13810, WU5_RS05025, WU5_RS05020, WU5_RS15300, WU5_RS13855, WU5_RS04535, WU5_RS12855, WU5_RS12865, WU5_RS12860, WU5_RS16690, WU5_RS04825, WU5_RS11735, WU5_RS04830, WU5_RS08955, WU5_RS12040, WU5_RS10390, WU5_RS13755, WU5_RS13750, WU5_RS15870, WU5_RS17075, WU5_RS10440